Cysteine Metabolism in Coprococcus comes ATCC 27758
Subsystem of EMBL GEMs Coprococcus comes ATCC 27758, a genome-scale metabolic model of Coprococcus comes ATCC 27758. It holds 8 reactions and 8 genes.
The model file names no subsystems; reactions are grouped by the subsystem or pathway that their identifiers have in BiGG, VMH, KEGG or MetaCyc, so a group may be only a fragment of its pathway.

reaction | equation | compartment | EC | gene rule | PMID
Alanyl aminopeptidase (cys-gly) | Cys-Gly + H2O => L-Cysteine + Glycine | cytosol | 3.4.13.18 | pepT [WP_008371827_1] or NQ556_RS10020 [WP_008374989_1] | -
Cysteine desulfurase | L-Cysteine => L-Alanine + Sulfur | cytosol | - | NQ556_RS10020 [WP_008374989_1] | -
Sulfate adenyltransferase | ATP + GTP + H2O + Sulfate => Adenosine 5'-phosphosulfate + GDP + Phosphate + Diphosphate | cytosol | 2.7.7.4 | tuf [WP_044999124_1] | -
Adenylyl-sulfate kinase | Adenosine 5'-phosphosulfate + ATP => ADP + H+ + 3'-Phosphoadenylyl sulfate | cytosol | 2.7.1.25 | WP_008375260.1 | -
Phosphoadenylyl-sulfate reductase (thioredoxin) | 3'-Phosphoadenylyl sulfate + Reduced thioredoxin => 2 H+ + Adenosine 3',5'-bisphosphate + Sulfite + Oxidized thioredoxin | cytosol | 1.8.4.8 | trxA [WP_008373101_1] | -
3',5'-bisphosphate nucleotidase | H2O + Adenosine 3',5'-bisphosphate => AMP + Phosphate | cytosol | 3.1.3.7 | - | -
Serine O-acetyltransferase | Acetyl-CoA + L-Serine <=> O-Acetyl-L-serine + CoA | cytosol | 2.3.1.30 | epsC [WP_008374760_1] | -
Cysteine synthase | O-Acetyl-L-serine + Hydrogen sulfide => Acetate + L-Cysteine + H+ | cytosol | 2.5.1.65 | NQ556_RS01710 [WP_008369949_1] or NQ556_RS12030 [WP_081445204_1] | -